Propanoate metabolism in Escherichia fergusonii ATCC 35469
Subsystem of Escherichia fergusonii ATCC 35469 (cgj-tang/MAMBO_MCMC_run), a genome-scale metabolic model of Escherichia fergusonii ATCC 35469. It holds 8 reactions and 11 genes.
The model file names no subsystems; reactions are grouped by the subsystem or pathway that their identifiers have in BiGG, VMH, KEGG or MetaCyc, so a group may be only a fragment of its pathway.

1. S Propane 1 2 diol dehydratase, EC 4.2.1.28
   (S)-propane-1,2-diol => H2O + Propanal  (cytosol)
   Genes: g.2499.peg.1735 or g.2499.peg.1457 or g.2499.peg.1393

2. 2-Hydroxybutyrate:NAD+ oxidoreductase, EC 1.1.1.27
   2-Hydroxybutyrate + NAD+ <=> 2-Oxobutanoate + H+ + NADH  (cytosol)
   Genes: g.2499.peg.2019

3. 3-hydroxypropionate dehydrogenase, EC 1.1.1.59
   3-hydroxypropionate + NAD+ <=> H+ + 3-oxopropanoate + NADH  (cytosol)
   Genes: g.2499.peg.968

4. 3-Oxopropanoate:NADP+ oxidoreductase (decarboxylating, CoA-acetylating)
   CoA + 3-oxopropanoate + NADP+ <=> H+ + Malonyl-CoA + NADPH  (cytosol)
   Genes: g.2499.peg.4326 or g.2499.peg.2622

5. Malonyl CoA pyruvate carboxytransferase
   Malonyl-CoA + pyruvate <=> Acetyl-CoA + Oxaloacetate  (cytosol)
   Genes: g.2499.peg.3237

6. S 2 Methyl 3 oxopropanoyl CoA pyruvate carboxyltransferase
   (S)-methylmalonyl-CoA(5-) + pyruvate <=> Oxaloacetate + Propanoyl-CoA  (cytosol)
   Genes: g.2499.peg.3237

7. Acetoacetyl-CoA:acetate CoA-transferase, EC 6.2.1.16
   acetoacetate + ATP + CoA => Acetoacetyl-CoA + AMP + Diphosphate  (cytosol)
   Genes: g.2499.peg.679 and Unknown

8. acetyl-CoA synthase (propionate), EC 6.2.1.16
   ATP + CoA + propionate => AMP + Propanoyl-CoA + Diphosphate  (cytosol)
   Genes: g.2499.peg.1892

Genes: g.2499.peg.1735, g.2499.peg.1457, g.2499.peg.1393, g.2499.peg.2019, g.2499.peg.968, g.2499.peg.679, Unknown, g.2499.peg.1892, g.2499.peg.3237, g.2499.peg.4326, g.2499.peg.2622